One subsystem of Candidatus_Phaeomarinobacter_ectocarpi (AuReMe/HoloInteract), a genome-scale metabolic model of an organism or community that the file does not name: 4 reactions and 4 genes.
The model file names no subsystems; reactions are grouped by the subsystem or pathway that their identifiers have in BiGG, VMH, KEGG or MetaCyc, so a group may be only a fragment of its pathway.

1. RXN-8961
   (2R,3S)-β-methylmalyl-CoA <-> glyoxylate + propanoyl-CoA  (cytosol)
   Genes: BSI__Pflu_U_BE1__k141_164332_13

2. RXN-8960
   (2R,3S)-β-methylmalyl-CoA <-> 2-methylfumaryl-CoA + H2O  (cytosol)
   Genes: BSI__Pflu_U_BE1__k141_153500_245

3. RXN-8959
   (2S)-methylsuccinyl-CoA + an oxidized electron-transfer flavoprotein + H+ <-> 2-methylfumaryl-CoA + a reduced electron-transfer flavoprotein  (cytosol)
   Genes: BSI__Pflu_U_BE1__k141_153500_492

4. (2S)-ethylmalonyl-CoA epimerase
   (2S)-ethylmalonyl-CoA <-> (2R)-ethylmalonyl-CoA  (cytosol)
   Genes: BSI__Pflu_U_BE1__k141_173029_258

Subsystem: ethylmalonyl-CoA pathway